Valine, leucine, and isoleucine metabolism in an organism or community that the file does not name
Subsystem of ECOR32_model (tsuruubi/ECORMA), a genome-scale metabolic model of an organism or community that the file does not name. It holds 18 reactions and 21 genes.
The model file names no subsystems; reactions are grouped by the subsystem or pathway that their identifiers have in BiGG, VMH, KEGG or MetaCyc, so a group may be only a fragment of its pathway.

reaction | equation | compartment | EC | gene rule | PMID
DHAD1: Dihydroxy-acid dehydratase (2,3-dihydroxy-3-methylbutanoate) | (R)-2,3-Dihydroxy-3-methylbutanoate -> 3-Methyl-2-oxobutanoate + H2O | cytosol | 4.2.1.9 | ECOR32_cds_4544 | -
IPPS: 2-isopropylmalate synthase | 3-Methyl-2-oxobutanoate + Acetyl-CoA + H2O -> 3-Carboxy-3-hydroxy-4-methylpentanoate + CoA + H+ | cytosol | 2.3.3.13 | ECOR32_cds_3062 | -
IPPMIb: 2-isopropylmalate hydratase | 2-Isopropylmaleate + H2O <-> 3-Carboxy-3-hydroxy-4-methylpentanoate | cytosol | 4.2.1.33 | ECOR32_cds_3060 or (ECOR32_cds_3059 and ECOR32_cds_3060) | -
VALTA: Valine transaminase | 2-Oxoglutarate + L-Valine <-> 3-Methyl-2-oxobutanoate + L-Glutamate | cytosol | 2.6.1.42, 2.6.1.6 | ECOR32_cds_4543 | -
VPAMTr: Valine-pyruvate aminotransferase | 3-Methyl-2-oxobutanoate + L-Alanine <-> Pyruvate + L-Valine | cytosol | 2.6.1.66 | ECOR32_cds_3266 or ECOR32_cds_3362 | -
ACHBS: 2-aceto-2-hydroxybutanoate synthase | 2-Oxobutanoate + H+ + Pyruvate -> (S)-2-Aceto-2-hydroxybutanoate + CO2 | cytosol | 2.2.1.6 | (ECOR32_cds_2217 and ECOR32_cds_2218) or (ECOR32_cds_3065 and ECOR32_cds_3066) or (ECOR32_cds_4541 and ECOR32_cds_4542) | -
KARA2: Ketol-acid reductoisomerase (2-Acetolactate) | (S)-2-Aceto-2-hydroxybutanoate + H+ + NADPH <-> (R)-2,3-Dihydroxy-3-methylpentanoate + NADP+ | cytosol | 1.1.1.86 | ECOR32_cds_3572 | -
DHAD2: Dihydroxy-acid dehydratase (2,3-dihydroxy-3-methylpentanoate) | (R)-2,3-Dihydroxy-3-methylpentanoate -> (S)-3-Methyl-2-oxopentanoate + H2O | cytosol | 4.2.1.9 | ECOR32_cds_4544 | -
ILETA: Isoleucine transaminase | 2-Oxoglutarate + L-Isoleucine <-> (S)-3-Methyl-2-oxopentanoate + L-Glutamate | cytosol | 2.6.1.42 | ECOR32_cds_4543 | -
LEUTAi: Leucine transaminase (irreversible) | 4-Methyl-2-oxopentanoate + L-Glutamate -> 2-Oxoglutarate + L-Leucine | cytosol | 2.6.1.42, 2.6.1.6, 2.6.1.67 | ECOR32_cds_2543 or ECOR32_cds_4543 | -
ACLS: Acetolactate synthase | H+ + 2 Pyruvate -> (S)-2-Acetolactate + CO2 | cytosol | 2.2.1.6 | ECOR32_cds_4541 or (ECOR32_cds_2217 and ECOR32_cds_2218) or (ECOR32_cds_3065 and ECOR32_cds_3066) or (ECOR32_cds_4541 and ECOR32_cds_4542) | -
KARA1: Ketol-acid reductoisomerase (2,3-dihydroxy-3-methylbutanoate) | (R)-2,3-Dihydroxy-3-methylbutanoate + NADP+ <-> (S)-2-Acetolactate + H+ + NADPH | cytosol | 1.1.1.383, 1.1.1.86 | ECOR32_cds_3572 | -
IPMD: 3-isopropylmalate dehydrogenase | 3-Carboxy-2-hydroxy-4-methylpentanoate + NAD+ -> 3-Carboxy-4-methyl-2-oxopentanoate + H+ + NADH | cytosol | 1.1.1.85 | ECOR32_cds_2310 or ECOR32_cds_3061 | -
OMCDC: 2-Oxo-4-methyl-3-carboxypentanoate decarboxylation | 3-Carboxy-4-methyl-2-oxopentanoate + H+ -> 4-Methyl-2-oxopentanoate + CO2 | cytosol | 1.1.1.85 | ECOR32_cds_3061 (can also be spontaneous) | -
IPPMIa: 3-isopropylmalate dehydratase | 3-Carboxy-2-hydroxy-4-methylpentanoate <-> 2-Isopropylmaleate + H2O | cytosol | 4.2.1.33 | ECOR32_cds_3060 or (ECOR32_cds_3059 and ECOR32_cds_3060) | -
MMSAD1: Methylmalonate semialdehyde dehydrogenase | 2-Methyl-3-oxopropanoate + CoA + NAD+ -> CO2 + NADH + Propanoyl-CoA | cytosol | 1.2.1.27 | - | -
THRD_L: L-threonine deaminase | L-Threonine -> 2-Oxobutanoate + Ammonium | cytosol | 4.3.1.19 | ECOR32_cds_0870 or ECOR32_cds_2324 or ECOR32_cds_2810 or ECOR32_cds_4545 | -
ilvg: Isoleucine biosynthesi step i | 2-Oxobutanoate + Hydroxy ethyl Thiamin diphosphate -> (S)-2-Aceto-2-hydroxybutanoate + Thiamine diphosphate | cytosol | - | ECOR32_cds_4541 or (ECOR32_cds_3065 and ECOR32_cds_3066) | -